MAG4 (Sahak212/metabolic_models): folate transformations I
Organism: an organism or community that the file does not name
9 reactions and 4 genes.

1. 5,10-methylenetetrahydrofolate:NADP+ oxidoreductase, EC 1.5.1.5
   NADP + 5-10-Methylenetetrahydrofolate <=> NADPH + 5-10-Methenyltetrahydrofolate  (cytosol)
   Genes: contig_2_488031_488870
   KEGG R01220; MetaNetX MNXR101749

2. 5,10-Methenyltetrahydrofolate 5-hydrolase(decyclizing), EC 3.5.4.9
   H2O + 5-10-Methenyltetrahydrofolate <=> H+ + 10-Formyltetrahydrofolate  (cytosol)
   Genes: contig_2_488031_488870
   KEGG R01655; MetaNetX MNXR101748

3. 5-methyltetrahydrofolate:NADP+ oxidoreductase, EC 1.5.1.20, 1.1.1.171
   H+ + NADPH + 5-10-Methylenetetrahydrofolate => NADP + 5-Methyltetrahydrofolate  (cytosol)
   KEGG R01224; MetaNetX MNXR101752

4. 5-methyltetrahydrofolate:NAD+ oxidoreductase, EC 1.5.1.20, 1.1.1.171
   H+ + NADH + 5-10-Methylenetetrahydrofolate => NAD + 5-Methyltetrahydrofolate  (cytosol)
   KEGG R07168; MetaNetX MNXR101751

5. 5-methyltetrahydrofolate:ferredoxin oxidoreductase, EC 1.5.7.1
   2 H+ + 5-10-Methylenetetrahydrofolate + 2 Reducedferredoxin => 5-Methyltetrahydrofolate + 2 Oxidizedferredoxin  (cytosol)
   Genes: contig_3_18745_17855

6. 5-methyltetrahydropteroyltri-L-glutamate:L-selenohomocysteine Se-methyltransferase, EC 2.1.1.14
   5-Methyltetrahydropteroyltri-L-glutamate + Selenohomocysteine <=> Tetrahydropteroyltri-L-glutamate + Selenomethionine  (cytosol)

7. Formate:tetrahydrofolate ligase (ADP-forming), EC 6.3.4.3
   ATP + Formate + Tetrahydrofolate => Phosphate + ADP + 10-Formyltetrahydrofolate  (cytosol)
   Genes: contig_2_977439_979196
   KEGG R00943; MetaNetX MNXR99672

8. 5,10-Methylenetetrahydrofolate:glycine hydroxymethyltransferase, EC 2.1.2.1
   H2O + Glycine + 5-10-Methylenetetrahydrofolate <=> L-Serine + Tetrahydrofolate  (cytosol)
   Genes: contig_4_1460791_1459565
   KEGG R00945; MetaNetX MNXR100142

9. 5,10-methylenetetrahydromethanopterin:glycine hydroxymethyltransferase, EC 2.1.2.1
   L-Serine + H4MPT => H2O + Glycine + 5,10-Methylenetetrahydromethanopterin  (cytosol)
   Genes: contig_4_1460791_1459565 Closed in the default model.